Vitamin B6 metabolism in Lacticaseibacillus paracasei subsp. paracasei Lpp70
Subsystem of Lactobacillus paracasei subsp. paracasei Lpp70 (Tjmoutinho/Lactobacillus), a genome-scale metabolic model of Lacticaseibacillus paracasei subsp. paracasei Lpp70. It holds 6 reactions and 4 genes.
The model file names no subsystems; reactions are grouped by the subsystem or pathway that their identifiers have in BiGG, VMH, KEGG or MetaCyc, so a group may be only a fragment of its pathway.

1. D-erythrose 4-phosphate:NAD+ oxidoreductase (rxn01331_c), EC 1.2.1.72
   H2O + NAD + D-Erythrose4-phosphate => NADH + 2 H+ + 4-Phosphoerythronate  (cytosol)
   Genes: 1256198_._3_._peg_._495

2. ATP:pyridoxal 5'-phosphotransferase (rxn00124_c), EC 2.7.1.35
   ATP + Pyridoxal <=> ADP + Pyridoxal phosphate + H+  (cytosol)
   Genes: 1256198_._3_._peg_._758 or 1256198_._3_._peg_._1143

3. O-Phospho-4-hydroxy-L-threonine phospho-lyase (adding water) (rxn03446_c), EC 4.2.3.1
   H2O + 4-(Phosphonooxy)-threonine => Phosphate + 4-Hydroxy-L-threonine  (cytosol)
   Genes: 1256198_._3_._peg_._1142

4. ATP:pyridoxine 5'-phosphotransferase (rxn01396_c), EC 2.7.1.-, 2.7.1.35
   ATP + Pyridoxol <=> ADP + H+ + Pyridoxine phosphate  (cytosol)
   Genes: 1256198_._3_._peg_._758 or 1256198_._3_._peg_._1143

5. ATP:pyridoxal 5'-phosphotransferase (rxn01807_c), EC 2.7.1.35
   ATP + PM <=> ADP + H+ + Pyridoxamine phosphate  (cytosol)
   Genes: 1256198_._3_._peg_._758 or 1256198_._3_._peg_._1143

6. Pyridoxal 5-phosphate synthase (rxn05144_c)
   L-Glutamine + Glyceraldehyde3-phosphate + D-Ribulose5-phosphate => 3 H2O + Phosphate + Pyridoxal phosphate + L-Glutamate + H+  (cytosol)